Organism: Homo sapiens
Category: Metabolic

Summary
A triglyceride (TG, triacylglycerol, TAG, or triacylglyceride) is an ester derived from glycerol and three fatty acids. Triglycerides are the main constituents of body fat in humans and other animals, as well as vegetable fat. They are also present in the blood to enable the bidirectional transference of adipose fat and blood glucose from the liver, and are a major component of human skin oils. (Wikipedia) De novo biosynthesis of triglycerides is also known as the phosphatidic acid pathway, and it is mainly associated with the liver and adipose tissue. All membrane-localized enzymes are coloured dark green in the image. First, dihydroxyacetone phosphate (or glycerone phosphate) from glycolysis is used by the cytosolic enzyme glycerol-3-phosphate dehydrogenase [NAD(+)] to synthesize sn-glycerol 3-phosphate. Second, the mitochondrial outer membrane enzyme glycerol-3-phosphate acyltransferase esterifies an acyl-group to the sn-1 position of sn-glycerol 3-phosphate to form 1-acyl-sn-glycerol 3-phosphate (lysophosphatidic acid or LPA). The next three steps are localized to the endoplasmic reticulum membrane. The enzyme 1-acyl-sn-glycerol-3-phosphate acyltransferase converts LPA into phosphatidic acid (1,2-diacyl-sn-glycerol 3-phosphate) by esterifying an acyl-group to the sn-2 position of the glycerol backbone. Next, magnesium-dependent phosphatidate phosphatase catalyzes the conversion of phosphatidic acid into diacylglycerol. Last, the enzyme diacylglycerol O-acyltransferase synthesizes triacylglycerol from diacylglycerol and a fatty acyl-CoA.

Proteins
Glycerol-3-phosphate acyltransferase 1, mitochondrial (GPAM, Q9HCL2); Glycerol-3-phosphate dehydrogenase [NAD(+)], cytoplasmic (GPD1, P21695); 1-acyl-sn-glycerol-3-phosphate acyltransferase alpha (AGPAT1, Q99943); Diacylglycerol O-acyltransferase 1 (DGAT1, O75907); Phosphatidate phosphatase LPIN1 (LPIN1, Q14693)

Metabolites
Arachidonyl-CoA; Coenzyme A; DG(22:1(13Z)/20:4(5Z,8Z,11Z,14Z)/0:0); Dihydroxyacetone phosphate; Erucoyl-CoA; Glycerol 3-phosphate; Hydrogen Ion; LPA(22:1(13Z)/0:0); NAD; NADH; PA(22:1(13Z)/20:4(5Z,8Z,11Z,14Z)); Phosphate; TG(22:1(13Z)/20:4(5Z,8Z,11Z,14Z)/18:3(6Z,9Z,12Z)); Water; gamma-Linolenoyl-CoA

Reactions
1. NADH + Dihydroxyacetone phosphate + Hydrogen Ion => NAD + Glycerol 3-phosphate; enzyme: Glycerol-3-phosphate dehydrogenase [NAD(+)], cytoplasmic (GPD1)
2. Glycerol 3-phosphate + Erucoyl-CoA => Coenzyme A + LPA(22:1(13Z)/0:0); enzyme: Glycerol-3-phosphate acyltransferase 1, mitochondrial (GPAM)
3. LPA(22:1(13Z)/0:0) + Arachidonyl-CoA => Coenzyme A + PA(22:1(13Z)/20:4(5Z,8Z,11Z,14Z)); enzyme: 1-acyl-sn-glycerol-3-phosphate acyltransferase alpha (AGPAT1)
4. Water + PA(22:1(13Z)/20:4(5Z,8Z,11Z,14Z)) => DG(22:1(13Z)/20:4(5Z,8Z,11Z,14Z)/0:0) + Phosphate; enzyme: Phosphatidate phosphatase LPIN1 (LPIN1)
5. DG(22:1(13Z)/20:4(5Z,8Z,11Z,14Z)/0:0) + gamma-Linolenoyl-CoA => Coenzyme A + TG(22:1(13Z)/20:4(5Z,8Z,11Z,14Z)/18:3(6Z,9Z,12Z)); enzyme: Diacylglycerol O-acyltransferase 1 (DGAT1)

Linked pathways
Glycolysis via Dihydroxyacetone phosphate

References
PMID 18238778, PMID 21873652, PMID 16214399, PMID 8944226, PMID 24549054, PMID 7772607, PMID 14702039, PMID 17974005

Pathway: De Novo Triacylglycerol Biosynthesis TG(22:1(13Z)/20:4(5Z,8Z,11Z,14Z)/18:3(6Z,9Z,12Z)) (SMP0023640, PW024515)